Porphyrin and chlorophyll metabolism in Francisella tularensis subsp. holarctica (strain LVS)
Subsystem of Path2Models BMID000000140228, a genome-scale metabolic model of Francisella tularensis subsp. holarctica (strain LVS). It holds 13 reactions and 12 genes.
The model assigns no subsystems; reactions are grouped by the KEGG pathway of their KEGG reaction, so a group may be only a fragment of its pathway. Arrows are two-way because the pipeline did not curate directions.

- H2O + heme b + Farnesyl diphosphate <=> diphosphate(3-) + ferroheme o in the intracellular. protoheme IX farnesyltransferase (EC 2.5.1.-), encoded by FTL_0195.
- ATP + L-glutamate + tRNA(Glu) <=> diphosphate(3-) + AMP + L-glutamyl-tRNA(Glu) in the intracellular. L-glutamate:tRNA(Glu) ligase (AMP-forming) (EC 6.1.1.17, 6.1.1.24), encoded by FTL_0218.
- H(+) + NADPH + L-glutamyl-tRNA(Glu) <=> (S)-4-amino-5-oxopentanoic acid zwitterion + NADP(+) + tRNA(Glu) in the intracellular. L-glutamate-semialdehyde: NADP+ oxidoreductase(L-glutamyl-tRNA(Glu)-forming) (EC 1.2.1.70), encoded by FTL_1722.
- 5-aminolevulinate <=> (S)-4-amino-5-oxopentanoic acid zwitterion in the intracellular. (S)-4-Amino-5-oxopentanoate 4,5-aminomutase (EC 5.4.3.8), encoded by FTL_1283.
- 2 H(+) + heme b <=> Fe(2+) + Protoporphyrin in the intracellular. protoheme ferro-lyase (protoporphyrin-forming) (EC 4.99.1.1), encoded by FTL_0821.
- 4 H(+) + 4 Fe(2+) + dioxygen <=> 4 Fe(3+) + 2 H2O in the intracellular. Fe(II):oxygen oxidoreductase (EC 1.16.3.1), encoded by FTL_0926.
- 4 H(+) + uroporphyrinogen III(8-) <=> 4 CO(2) + coproporphyrinogen III(4-) in the intracellular. Uroporphyrinogen-III carboxy-lyase (EC 4.1.1.37), encoded by FTL_1812.
- 2 CO(2) + 2 5'-deoxyadenosine + protoporphyrinogen(2-) + 2 L-methionine zwitterion <=> 2 S-adenosyl-L-methionine + coproporphyrinogen III(4-) in the intracellular. coproporphyrinogen-III:S-adenosyl-L-methionine oxidoreductase(decarboxylating) (EC 1.3.99.22), encoded by FTL_1775 or FTL_1022.
- 2 H(+) + dioxygen + coproporphyrinogen III(4-) <=> 2 CO(2) + 2 H2O + protoporphyrinogen(2-) in the intracellular. Coproporphyrinogen:oxygen oxidoreductase(decarboxylating) (EC 1.3.3.3), encoded by FTL_1022 or FTL_1775.
- 4 H(+) + uroporphyrinogen I <=> 4 CO(2) + coproporphyrinogen I in the intracellular. Uroporphyrinogen I carboxy-lyase (EC 4.1.1.37), encoded by FTL_1812.
- H2O + uroporphyrinogen III(8-) <=> preuroporphyrinogen(8-) in the intracellular. Hydroxymethylbilane hydro-lyase(cyclizing) (EC 4.2.1.75), encoded by FTL_0654.
- H2O + 4 porphobilinogen(1-) <=> 4 NH4(+) + preuroporphyrinogen(8-) in the intracellular. porphobilinogen:(4-[2-carboxyethyl]-3-[carboxymethyl]pyrrol-2-yl)methyltransferase (hydrolysing) (EC 2.5.1.61, 4.2.1.24, 4.3.1.8), encoded by FTL_0140.
- H(+) + 2 H2O + porphobilinogen(1-) <=> 2 5-aminolevulinate in the intracellular. 5-aminolevulinate hydro-lyase (adding 5-aminolevulinate and cyclizing; porphobilinogen-forming) (EC 4.2.1.24), encoded by FTL_1602.